A KEGG organism pathway
Organism: Enterobacter cloacae subsp. cloacae ATCC 13047 (Prokaryotes > Bacteria > Enterobacteria > Enterobacter)
Projected from a reference pathway through KEGG orthologs, so not all of it need apply to this organism.

[Reactions]
* 1D-myo-Inositol 3-phosphate => myo-Inositol. 1D-myo-Inositol 3-phosphate + H2O <=> myo-Inositol + Orthophosphate (R01187, EC 3.1.3.25). Catalysed by myo-inositol-1(or 4)-monophosphatase: ECL_03882.
* Inositol 1-phosphate => myo-Inositol. Inositol 1-phosphate + H2O <=> myo-Inositol + Orthophosphate (R01185, EC 3.1.3.25). Catalysed by myo-inositol-1(or 4)-monophosphatase: ECL_03882.
* myo-Inositol <=> 2,4,6/3,5-Pentahydroxycyclohexanone. myo-Inositol + NAD+ <=> 2,4,6/3,5-Pentahydroxycyclohexanone + NADH + H+ (R01183, EC 1.1.1.18). Catalysed by myo-inositol 2-dehydrogenase / D-chiro-inositol 1-dehydrogenase: iolG (ECL_03807).
* 2,4,6/3,5-Pentahydroxycyclohexanone <=> 3D-3,5/4-Trihydroxycyclohexane-1,2-dione. 2,4,6/3,5-Pentahydroxycyclohexanone <=> 3D-3,5/4-Trihydroxycyclohexane-1,2-dione + H2O (R02782, EC 4.2.1.44). Catalysed by inosose dehydratase: iolE (ECL_03801).
* 3D-3,5/4-Trihydroxycyclohexane-1,2-dione => 5-Deoxy-D-glucuronate. 3D-3,5/4-Trihydroxycyclohexane-1,2-dione + H2O <=> 5-Deoxy-D-glucuronate (R08603, EC 3.7.1.22). Catalysed by 3D-(3,5/4)-trihydroxycyclohexane-1,2-dione acylhydrolase (decyclizing): iolD (ECL_03808).
* 5-Deoxy-D-glucuronate <=> 2-Deoxy-5-keto-D-gluconic acid (R08503, EC 5.3.1.30). Catalysed by 5-deoxy-glucuronate isomerase: iolB (ECL_03800).
* 2-Deoxy-5-keto-D-gluconic acid => 2-Deoxy-5-keto-D-gluconic acid 6-phosphate. 2-Deoxy-5-keto-D-gluconic acid + ATP <=> 2-Deoxy-5-keto-D-gluconic acid 6-phosphate + ADP (R05661, EC 2.7.1.92). Catalysed by 5-dehydro-2-deoxygluconokinase: iolC (ECL_03802).
* 3-Oxopropanoate => Acetyl-CoA. 3-Oxopropanoate + CoA + NAD+ <=> Acetyl-CoA + CO2 + NADH + H+ (R00705, EC 1.2.1.18, 1.2.1.27). Catalysed by malonate-semialdehyde dehydrogenase (acetylating) / methylmalonate-semialdehyde dehydrogenase: iolA (ECL_03809).
* 3-Oxopropanoate => Acetyl-CoA. 3-Oxopropanoate + CoA + NADP+ <=> Acetyl-CoA + CO2 + NADPH + H+ (R00706, EC 1.2.1.18). Catalysed by malonate-semialdehyde dehydrogenase (acetylating) / methylmalonate-semialdehyde dehydrogenase: iolA.
* Glycerone phosphate => D-Glyceraldehyde 3-phosphate. D-Glyceraldehyde 3-phosphate <=> Glycerone phosphate (R01015, EC 5.3.1.1). Catalysed by triosephosphate isomerase (TIM): ECL_05057.
* myo-Inositol 4-phosphate => myo-Inositol. myo-Inositol 4-phosphate + H2O <=> myo-Inositol + Orthophosphate (R01186, EC 3.1.3.25). Catalysed by myo-inositol-1(or 4)-monophosphatase: ECL_03882.
* 1D-chiro-Inositol <=> 1-Keto-D-chiro-inositol. 1D-chiro-Inositol + NAD+ <=> 1-Keto-D-chiro-inositol + NADH + H+ (R09951, EC 1.1.1.369). Catalysed by myo-inositol 2-dehydrogenase / D-chiro-inositol 1-dehydrogenase: iolG.

Name of this pathway: Inositol phosphate metabolism - Enterobacter cloacae subsp. cloacae ATCC 13047
KEGG pathway enc00562
Class: Metabolism > Carbohydrate metabolism
